One subsystem of AGORA2 Lachnoclostridium nov ERR1022305, a genome-scale metabolic model of Lachnoclostridium nov ERR1022305, version 2.01: 6 reactions and 13 genes.
Reactions are grouped by the subsystem they have in other AGORA2 strains.

reaction | equation | compartment | EC | gene rule | PMID
glutamate racemase | D-Glutamate ⇌ L-glutamate | cytoplasm | 5.1.1.3 | ERR1022305.contigs.RAST.CDS.479 | -
Glutamine Synthetase | ATP + L-glutamate + Ammonium → ADP + L-glutamine + H+ + phosphate | cytoplasm | 6.3.1.2 | ERR1022305.contigs.RAST.CDS.1740 or ERR1022305.contigs.RAST.CDS.1368 or ERR1022305.contigs.RAST.CDS.1745 | -
glutaminase | L-glutamine + H2O → L-glutamate + Ammonium | cytoplasm | 1.4.1.13, 1.4.7.1, 3.5.1.2, 3.5.1.38, 4.3.3.6, 6.3.4.2, 6.3.5.2, 6.3.5.4, 6.3.5.5 | ERR1022305.contigs.RAST.CDS.628 | -
glutamate dehydrogenase (NAD) | L-glutamate + H2O + NAD+ → 2-Oxoglutarate + H+ + NADH + Ammonium | cytoplasm | 1.4.1.4 | ERR1022305.contigs.RAST.CDS.1177 or ERR1022305.contigs.RAST.CDS.1783 or ERR1022305.contigs.RAST.CDS.2504 | -
glutamate dehydrogenase (NADP) | L-glutamate + H2O + NADP+ ⇌ 2-Oxoglutarate + H+ + NADPH + Ammonium | cytoplasm | 1.4.1.4 | ERR1022305.contigs.RAST.CDS.2504 or ERR1022305.contigs.RAST.CDS.2618 or ERR1022305.contigs.RAST.CDS.1783 or ERR1022305.contigs.RAST.CDS.1177 | -
L-Glutamate:NADP+ oxidoreductase (transaminating) | 2 L-glutamate + NADP+ ⇌ 2-Oxoglutarate + L-glutamine + H+ + NADPH | cytoplasm | 1.4.1.13 | ERR1022305.contigs.RAST.CDS.1856 and (ERR1022305.contigs.RAST.CDS.2778 or ERR1022305.contigs.RAST.CDS.1743 or ERR1022305.contigs.RAST.CDS.1068) | -

Genes: ERR1022305.contigs.RAST.CDS.1740, ERR1022305.contigs.RAST.CDS.1368, ERR1022305.contigs.RAST.CDS.1745, ERR1022305.contigs.RAST.CDS.1177, ERR1022305.contigs.RAST.CDS.1783, ERR1022305.contigs.RAST.CDS.2504, ERR1022305.contigs.RAST.CDS.2618, ERR1022305.contigs.RAST.CDS.628, ERR1022305.contigs.RAST.CDS.1856, ERR1022305.contigs.RAST.CDS.2778, ERR1022305.contigs.RAST.CDS.1743, ERR1022305.contigs.RAST.CDS.1068, ERR1022305.contigs.RAST.CDS.479

Subsystem: Glutamate metabolism